One subsystem of Cola (uditakankananonononono/mega27-02-virtual-cell), a genome-scale metabolic model of an organism or community that the file does not name: 20 reactions and 31 genes.
The model file names no subsystems; reactions are grouped by the subsystem or pathway that their identifiers have in BiGG, VMH, KEGG or MetaCyc, so a group may be only a fragment of its pathway.

1. ATP synthase (four protons for one ATP) (periplasm), EC 3.6.3.14
   ADP [cytosol] + 4 H+ [periplasm] + Phosphate [cytosol] <=> ATP [cytosol] + H2O [cytosol] + 3 H+ [cytosol]
   Genes: Echvi_0610 and Echvi_1766
   MetaNetX MNXR96136

2. Cytochrome oxidase bd (ubiquinol-8: 2 protons)
   2 H+ [cytosol] + 0.5 O2 [cytosol] + Ubiquinol-8 [cytosol] => H2O [cytosol] + 2 H+ [extracellular space] + Ubiquinone-8 [cytosol]
   Genes: Echvi_2107
   MetaNetX MNXR97031

3. Cytochrome oxidase bo3 (ubiquinol-8: 4 protons) (periplasm)
   4 H+ [cytosol] + 0.5 O2 [cytosol] + Ubiquinol-8 [cytosol] => H2O [cytosol] + 4 H+ [periplasm] + Ubiquinone-8 [cytosol]
   Genes: Echvi_2107
   MetaNetX MNXR97036

4. Glucose dehydrogenase (ubiquinone-8 as acceptor) (periplasm)
   D-Glucose [periplasm] + H2O [periplasm] + Ubiquinone-8 [cytosol] => D-Gluconate [periplasm] + H+ [periplasm] + Ubiquinol-8 [cytosol]
   Genes: Echvi_3019
   MetaNetX MNXR100177

5. L-Lactate dehydrogenase (ubiquinone), EC 1.1.2.3
   L-Lactate + Ubiquinone-8 => Pyruvate + Ubiquinol-8  (cytosol)
   Genes: Echvi_1568 and Echvi_1569
   MetaNetX MNXR101273

6. NADH dehydrogenase (ubiquinone-8 )
   H+ + NADH + Ubiquinone-8 => NAD+ + Ubiquinol-8  (cytosol)
   Genes: Echvi_0741 or Echvi_1240 or Echvi_3156
   Rhea 29107, 29108; MetaNetX MNXR101872

7. NADPH Quinone Reductase (Ubiquinone-8)
   H+ + NADPH + Ubiquinone-8 => NADP+ + Ubiquinol-8  (cytosol)
   Genes: Echvi_0741 or Echvi_2949
   Rhea 29111, 29112; MetaNetX MNXR101891

8. Polyphosphate kinase
   ATP + Phosphate => ADP + Diphosphate  (cytosol)
   Genes: Echvi_2996 or Echvi_3949

9. Polyphosphate kinase
   ATP + Diphosphate => ADP + Inorganic triphosphate  (cytosol)
   Genes: Echvi_2996 or Echvi_3949

10. Quinol monooxygenase (Ubiquinol-8)
   2 O2 + Ubiquinol-8 => 2 H+ + 2 Superoxide anion + Ubiquinone-8  (cytosol)
   Rhea 29175, 29176; MetaNetX MNXR103392

11. Succinate dehyrdogenase
   FADH2 + Ubiquinone-8 => FAD + Ubiquinol-8  (cytosol)
   Genes: Echvi_2951
   MetaNetX MNXR104630

12. Thioredoxin reductase (NADPH), EC 1.6.4.5, 1.8.1.9
   H+ + NADPH + Oxidized thioredoxin => NADP+ + Reduced thioredoxin  (cytosol)
   Genes: Echvi_0650 or Echvi_0805 or Echvi_1237 or Echvi_2007 or Echvi_2019 or Echvi_3438 or Echvi_3807 or Echvi_3900 or Echvi_4681 or (Echvi_0650 and Echvi_3438) or (Echvi_2019 and Echvi_3438) or (Echvi_3438 and Echvi_3504)
   KEGG R02016; MetaNetX MNXR104766

13. Ubiquinol   cytochrome c reductase
   2 Ferricytochrome c C42H52FeN8O6S2 [cytosol] + 2 H+ [cytosol] + Ubiquinol-8 [cytosol] => 2 Ferrocytochrome c C42H53FeN8O6S2 [cytosol] + 2 H+ [periplasm] + Ubiquinone-8 [cytosol]
   MetaNetX MNXR96964

14. CYO1b
   2 Ferrocytochrome c C42H53FeN8O6S2 + 0.5 O2 => 2 Ferricytochrome c C42H52FeN8O6S2 + H2O  (cytosol)
   Genes: Echvi_1313 and Echvi_2103
   MetaNetX MNXR96966

15. Cytochrome c oxidase aa3  2 protons1 electron    periplasm
   2 Ferrocytochrome c C42H53FeN8O6S2 [cytosol] + 2 H+ [cytosol] + 0.5 O2 [cytosol] => 2 Ferricytochrome c C42H52FeN8O6S2 [cytosol] + H2O [cytosol] + 2 H+ [periplasm]
   Genes: Echvi_2102 and Echvi_2103 and Echvi_2107

16. Cytochrome c oxidase bb3  05 protons1 electron    periplasm
   2 Ferrocytochrome c C42H53FeN8O6S2 [cytosol] + H+ [cytosol] + 0.5 O2 [cytosol] => 2 Ferricytochrome c C42H52FeN8O6S2 [cytosol] + H2O [cytosol] + H+ [periplasm]
   Genes: Echvi_2885 and Echvi_2887

17. L-Lactate dehydrogenase (menaquinone), EC 1.1.2.3
   L-Lactate + Menaquinone 8 => Menaquinol 8 + Pyruvate  (cytosol)
   Genes: Echvi_1568 and Echvi_1569
   MetaNetX MNXR101275

18. Nitrate reductase (Menaquinol-8)
   2 H+ [cytosol] + Menaquinol 8 [cytosol] + Nitrate [cytosol] => H2O [cytosol] + 2 H+ [extracellular space] + Menaquinone 8 [cytosol] + Nitrite [cytosol]
   Genes: Echvi_1912
   Rhea 29139, 29140; MetaNetX MNXR101988

19. Nitrite Reductase (NADH), EC 1.7.1.15, 1.7.1.4
   5 H+ + 3 NADH + Nitrite => 2 H2O + 3 NAD+ + Ammonium  (cytosol)
   Genes: Echvi_1901 or (Echvi_1900 and Echvi_1901)
   Rhea 24628, 24629; KEGG R00787; MetaNetX MNXR102062

20. Trithionate Reductase
   Menaquinol 8 [cytosol] + Trithionate [periplasm] => 4 H+ [cytosol] + Menaquinone 8 [cytosol] + Sulfite [periplasm] + Thiosulfate [periplasm]
   MetaNetX MNXR104973

Subsystem: Oxidative Phosphorylation